Pathway: Metabolic pathways - Halomonas aestuarii (part 1 of 8)
KEGG pathway hsi01100
Organism: Halomonas aestuarii (Prokaryotes > Bacteria > other Gammaproteobacteria > Halomonas)
Derived from the reference map by orthology, which does not show that the pathway is active here.
Class: Pathway map

Fatty acid biosynthesis, elongation (module M00083, complete in this genome):
Step 1: Acetyl-[acyl-carrier protein] + Malonyl-[acyl-carrier protein] <=> Acetoacetyl-[acp]. Acetyl-[acyl-carrier protein] + Malonyl-[acyl-carrier protein] <=> Acetoacetyl-[acp] + CO2 + Acyl-carrier protein (R04355, EC 2.3.1.179, 2.3.1.41). Catalysed by 3-oxoacyl-[acyl-carrier-protein] synthase I: BOX17_09145; 3-oxoacyl-[acyl-carrier-protein] synthase II: BOX17_01535.
Step 2: Acetoacetyl-[acp] <=> (3R)-3-Hydroxybutanoyl-[acyl-carrier protein]. (3R)-3-Hydroxybutanoyl-[acyl-carrier protein] + NADP+ <=> Acetoacetyl-[acp] + NADPH + H+ (R04533, EC 1.1.1.100). Catalysed by 3-oxoacyl-[acyl-carrier protein] reductase: fabG (BOX17_00550), fabG (BOX17_01545), BOX17_06905.
Step 3: (3R)-3-Hydroxybutanoyl-[acyl-carrier protein] <=> But-2-enoyl-[acyl-carrier protein]. (3R)-3-Hydroxybutanoyl-[acyl-carrier protein] <=> But-2-enoyl-[acyl-carrier protein] + H2O (R04428, EC 4.2.1.59). Catalysed by 3-hydroxyacyl-[acyl-carrier protein] dehydratase / trans-2-decenoyl-[acyl-carrier protein] isomerase: BOX17_09150; 3-hydroxyacyl-[acyl-carrier-protein] dehydratase: BOX17_09995.
Step 4: But-2-enoyl-[acyl-carrier protein] <=> Butyryl-[acp]. Butyryl-[acp] + NAD+ <=> But-2-enoyl-[acyl-carrier protein] + NADH + H+ (R04429, EC 1.3.1.9). Catalysed by enoyl-[acyl-carrier protein] reductase / trans-2-enoyl-CoA reductase (NAD+): BOX17_05250.
Step 5: Butyryl-[acp] + Malonyl-[acyl-carrier protein] <=> 3-Oxohexanoyl-[acp]. Butyryl-[acp] + Malonyl-[acyl-carrier protein] <=> 3-Oxohexanoyl-[acp] + CO2 + Acyl-carrier protein (R04952, EC 2.3.1.179, 2.3.1.41). Catalysed by 3-oxoacyl-[acyl-carrier-protein] synthase I: BOX17_09145; 3-oxoacyl-[acyl-carrier-protein] synthase II: BOX17_01535.
Step 6: 3-Oxohexanoyl-[acp] <=> (3R)-3-Hydroxyhexanoyl-[acyl-carrier protein]. (3R)-3-Hydroxyhexanoyl-[acyl-carrier protein] + NADP+ <=> 3-Oxohexanoyl-[acp] + NADPH + H+ (R04953, EC 1.1.1.100). Catalysed by 3-oxoacyl-[acyl-carrier protein] reductase: fabG, BOX17_06905.
Step 7: (3R)-3-Hydroxyhexanoyl-[acyl-carrier protein] <=> trans-Hex-2-enoyl-[acp]. (3R)-3-Hydroxyhexanoyl-[acyl-carrier protein] <=> trans-Hex-2-enoyl-[acp] + H2O (R04954, EC 4.2.1.59). Catalysed by 3-hydroxyacyl-[acyl-carrier protein] dehydratase / trans-2-decenoyl-[acyl-carrier protein] isomerase: BOX17_09150; 3-hydroxyacyl-[acyl-carrier-protein] dehydratase: BOX17_09995.
Step 8: trans-Hex-2-enoyl-[acp] <=> Hexanoyl-[acp]. Hexanoyl-[acp] + NAD+ <=> trans-Hex-2-enoyl-[acp] + NADH + H+ (R04955, EC 1.3.1.9). Catalysed by enoyl-[acyl-carrier protein] reductase / trans-2-enoyl-CoA reductase (NAD+): BOX17_05250.
Step 9: Hexanoyl-[acp] + Malonyl-[acyl-carrier protein] <=> 3-Oxooctanoyl-[acp]. Hexanoyl-[acp] + Malonyl-[acyl-carrier protein] <=> 3-Oxooctanoyl-[acp] + CO2 + Acyl-carrier protein (R04957, EC 2.3.1.179, 2.3.1.41). Catalysed by 3-oxoacyl-[acyl-carrier-protein] synthase I: BOX17_09145; 3-oxoacyl-[acyl-carrier-protein] synthase II: BOX17_01535.
Step 10: 3-Oxooctanoyl-[acp] <=> (3R)-3-Hydroxyoctanoyl-[acyl-carrier protein]. (3R)-3-Hydroxyoctanoyl-[acyl-carrier protein] + NADP+ <=> 3-Oxooctanoyl-[acp] + NADPH + H+ (R04536, EC 1.1.1.100). Catalysed by 3-oxoacyl-[acyl-carrier protein] reductase: fabG, BOX17_06905.
Step 11: (3R)-3-Hydroxyoctanoyl-[acyl-carrier protein] <=> trans-Oct-2-enoyl-[acp]. (3R)-3-Hydroxyoctanoyl-[acyl-carrier protein] <=> trans-Oct-2-enoyl-[acp] + H2O (R04537, EC 4.2.1.59). Catalysed by 3-hydroxyacyl-[acyl-carrier protein] dehydratase / trans-2-decenoyl-[acyl-carrier protein] isomerase: BOX17_09150; 3-hydroxyacyl-[acyl-carrier-protein] dehydratase: BOX17_09995.
Step 12: trans-Oct-2-enoyl-[acp] <=> Octanoyl-[acp]. Octanoyl-[acp] + NAD+ <=> trans-Oct-2-enoyl-[acp] + NADH + H+ (R04958, EC 1.3.1.9). Catalysed by enoyl-[acyl-carrier protein] reductase / trans-2-enoyl-CoA reductase (NAD+): BOX17_05250.
Step 13: Octanoyl-[acp] + Malonyl-[acyl-carrier protein] <=> 3-Oxodecanoyl-[acp]. Octanoyl-[acp] + Malonyl-[acyl-carrier protein] <=> 3-Oxodecanoyl-[acp] + CO2 + Acyl-carrier protein (R04960, EC 2.3.1.179, 2.3.1.41). Catalysed by 3-oxoacyl-[acyl-carrier-protein] synthase I: BOX17_09145; 3-oxoacyl-[acyl-carrier-protein] synthase II: BOX17_01535.
Step 14: 3-Oxodecanoyl-[acp] <=> (3R)-3-Hydroxydecanoyl-[acyl-carrier protein]. (3R)-3-Hydroxydecanoyl-[acyl-carrier protein] + NADP+ <=> 3-Oxodecanoyl-[acp] + NADPH (R04534, EC 1.1.1.100). Catalysed by 3-oxoacyl-[acyl-carrier protein] reductase: fabG, BOX17_06905.
Step 15: (3R)-3-Hydroxydecanoyl-[acyl-carrier protein] <=> trans-Dec-2-enoyl-[acp]. (3R)-3-Hydroxydecanoyl-[acyl-carrier protein] <=> trans-Dec-2-enoyl-[acp] + H2O (R04535, EC 4.2.1.59). Catalysed by 3-hydroxyacyl-[acyl-carrier protein] dehydratase / trans-2-decenoyl-[acyl-carrier protein] isomerase: BOX17_09150; 3-hydroxyacyl-[acyl-carrier-protein] dehydratase: BOX17_09995.
Step 16: trans-Dec-2-enoyl-[acp] <=> Decanoyl-[acp]. Decanoyl-[acp] + NAD+ <=> trans-Dec-2-enoyl-[acp] + NADH + H+ (R04961, EC 1.3.1.9). Catalysed by enoyl-[acyl-carrier protein] reductase / trans-2-enoyl-CoA reductase (NAD+): BOX17_05250.
Step 17: Decanoyl-[acp] + Malonyl-[acyl-carrier protein] <=> 3-Oxododecanoyl-[acp]. Decanoyl-[acp] + Malonyl-[acyl-carrier protein] <=> 3-Oxododecanoyl-[acp] + CO2 + Acyl-carrier protein (R04963, EC 2.3.1.179, 2.3.1.41). Catalysed by 3-oxoacyl-[acyl-carrier-protein] synthase I: BOX17_09145; 3-oxoacyl-[acyl-carrier-protein] synthase II: BOX17_01535.
Step 18: 3-Oxododecanoyl-[acp] <=> (3R)-3-Hydroxydodecanoyl-[acyl-carrier protein]. (3R)-3-Hydroxydodecanoyl-[acyl-carrier protein] + NADP+ <=> 3-Oxododecanoyl-[acp] + NADPH + H+ (R04964, EC 1.1.1.100). Catalysed by 3-oxoacyl-[acyl-carrier protein] reductase: fabG, BOX17_06905.
Step 19: (3R)-3-Hydroxydodecanoyl-[acyl-carrier protein] <=> trans-Dodec-2-enoyl-[acp]. (3R)-3-Hydroxydodecanoyl-[acyl-carrier protein] <=> trans-Dodec-2-enoyl-[acp] + H2O (R04965, EC 4.2.1.59). Catalysed by 3-hydroxyacyl-[acyl-carrier protein] dehydratase / trans-2-decenoyl-[acyl-carrier protein] isomerase: BOX17_09150; 3-hydroxyacyl-[acyl-carrier-protein] dehydratase: BOX17_09995.
Step 20: trans-Dodec-2-enoyl-[acp] <=> Dodecanoyl-[acyl-carrier protein]. Dodecanoyl-[acyl-carrier protein] + NAD+ <=> trans-Dodec-2-enoyl-[acp] + NADH + H+ (R04724, EC 1.3.1.9). Catalysed by enoyl-[acyl-carrier protein] reductase / trans-2-enoyl-CoA reductase (NAD+): BOX17_05250.
Step 21: Dodecanoyl-[acyl-carrier protein] + Malonyl-[acyl-carrier protein] <=> 3-Oxotetradecanoyl-[acp]. Dodecanoyl-[acyl-carrier protein] + Malonyl-[acyl-carrier protein] <=> 3-Oxotetradecanoyl-[acp] + CO2 + Acyl-carrier protein (R04726, EC 2.3.1.179, 2.3.1.41). Catalysed by 3-oxoacyl-[acyl-carrier-protein] synthase I: BOX17_09145; 3-oxoacyl-[acyl-carrier-protein] synthase II: BOX17_01535.
Step 22: 3-Oxotetradecanoyl-[acp] <=> (3R)-3-Hydroxytetradecanoyl-[acyl-carrier protein]. (3R)-3-Hydroxytetradecanoyl-[acyl-carrier protein] + NADP+ <=> 3-Oxotetradecanoyl-[acp] + NADPH + H+ (R04566, EC 1.1.1.100). Catalysed by 3-oxoacyl-[acyl-carrier protein] reductase: fabG, BOX17_06905.
Step 23: (3R)-3-Hydroxytetradecanoyl-[acyl-carrier protein] <=> trans-Tetradec-2-enoyl-[acp]. (3R)-3-Hydroxytetradecanoyl-[acyl-carrier protein] <=> trans-Tetradec-2-enoyl-[acp] + H2O (R04568, EC 4.2.1.59). Catalysed by 3-hydroxyacyl-[acyl-carrier protein] dehydratase / trans-2-decenoyl-[acyl-carrier protein] isomerase: BOX17_09150; 3-hydroxyacyl-[acyl-carrier-protein] dehydratase: BOX17_09995.
Step 24: trans-Tetradec-2-enoyl-[acp] <=> Tetradecanoyl-[acp]. Tetradecanoyl-[acp] + NAD+ <=> trans-Tetradec-2-enoyl-[acp] + NADH + H+ (R04966, EC 1.3.1.9). Catalysed by enoyl-[acyl-carrier protein] reductase / trans-2-enoyl-CoA reductase (NAD+): BOX17_05250.
Step 25: Tetradecanoyl-[acp] + Malonyl-[acyl-carrier protein] <=> 3-Oxohexadecanoyl-[acp]. Tetradecanoyl-[acp] + Malonyl-[acyl-carrier protein] <=> 3-Oxohexadecanoyl-[acp] + CO2 + Acyl-carrier protein (R04968, EC 2.3.1.179, 2.3.1.41). Catalysed by 3-oxoacyl-[acyl-carrier-protein] synthase I: BOX17_09145; 3-oxoacyl-[acyl-carrier-protein] synthase II: BOX17_01535.
Step 26: 3-Oxohexadecanoyl-[acp] <=> (3R)-3-Hydroxypalmitoyl-[acyl-carrier protein]. (3R)-3-Hydroxypalmitoyl-[acyl-carrier protein] + NADP+ <=> 3-Oxohexadecanoyl-[acp] + NADPH + H+ (R04543, EC 1.1.1.100). Catalysed by 3-oxoacyl-[acyl-carrier protein] reductase: fabG, BOX17_06905.
Step 27: (3R)-3-Hydroxypalmitoyl-[acyl-carrier protein] <=> trans-Hexadec-2-enoyl-[acp]. (3R)-3-Hydroxypalmitoyl-[acyl-carrier protein] <=> trans-Hexadec-2-enoyl-[acp] + H2O (R04544, EC 4.2.1.59). Catalysed by 3-hydroxyacyl-[acyl-carrier protein] dehydratase / trans-2-decenoyl-[acyl-carrier protein] isomerase: BOX17_09150; 3-hydroxyacyl-[acyl-carrier-protein] dehydratase: BOX17_09995.
Step 28: trans-Hexadec-2-enoyl-[acp] <=> Hexadecanoyl-[acp]. Hexadecanoyl-[acp] + NAD+ <=> trans-Hexadec-2-enoyl-[acp] + NADH + H+ (R04969, EC 1.3.1.9). Catalysed by enoyl-[acyl-carrier protein] reductase / trans-2-enoyl-CoA reductase (NAD+): BOX17_05250.

beta-Oxidation (module M00087, complete in this genome):
Step 1: Palmitoyl-CoA <=> trans-Hexadec-2-enoyl-CoA. Palmitoyl-CoA + FAD <=> trans-Hexadec-2-enoyl-CoA + FADH2 (R01279, EC 1.3.99.-). Catalysed by acyl-CoA dehydrogenase: fadE (BOX17_02275).
Step 2: trans-Hexadec-2-enoyl-CoA <=> (S)-3-Hydroxyhexadecanoyl-CoA. (S)-3-Hydroxyhexadecanoyl-CoA <=> trans-Hexadec-2-enoyl-CoA + H2O (R04738, EC 4.2.1.17). Catalysed by 3-hydroxyacyl-CoA dehydrogenase / enoyl-CoA hydratase / 3-hydroxybutyryl-CoA epimerase / enoyl-CoA isomerase: BOX17_02645.
Step 3: (S)-3-Hydroxyhexadecanoyl-CoA <=> 3-Oxopalmitoyl-CoA. (S)-3-Hydroxyhexadecanoyl-CoA + NAD+ <=> 3-Oxopalmitoyl-CoA + NADH + H+ (R04737, EC 1.1.1.35). Catalysed by 3-hydroxyacyl-CoA dehydrogenase / enoyl-CoA hydratase / 3-hydroxybutyryl-CoA epimerase / enoyl-CoA isomerase: BOX17_02645.
Step 4: 3-Oxopalmitoyl-CoA <=> Tetradecanoyl-CoA + Acetyl-CoA. Tetradecanoyl-CoA + Acetyl-CoA <=> CoA + 3-Oxopalmitoyl-CoA (R03991, EC 2.3.1.16). Catalysed by acetyl-CoA acyltransferase: fadA (BOX17_02640), BOX17_13270.
Step 5: Tetradecanoyl-CoA <=> trans-Tetradec-2-enoyl-CoA. Tetradecanoyl-CoA + FAD <=> trans-Tetradec-2-enoyl-CoA + FADH2 (R03990, EC 1.3.99.-). Catalysed by acyl-CoA dehydrogenase: fadE.
Step 6: trans-Tetradec-2-enoyl-CoA <=> (S)-3-Hydroxytetradecanoyl-CoA. (S)-3-Hydroxytetradecanoyl-CoA <=> trans-Tetradec-2-enoyl-CoA + H2O (R04740, EC 4.2.1.17). Catalysed by 3-hydroxyacyl-CoA dehydrogenase / enoyl-CoA hydratase / 3-hydroxybutyryl-CoA epimerase / enoyl-CoA isomerase: BOX17_02645.
Step 7: (S)-3-Hydroxytetradecanoyl-CoA <=> 3-Oxotetradecanoyl-CoA. (S)-3-Hydroxytetradecanoyl-CoA + NAD+ <=> 3-Oxotetradecanoyl-CoA + NADH (R04739, EC 1.1.1.35). Catalysed by 3-hydroxyacyl-CoA dehydrogenase / enoyl-CoA hydratase / 3-hydroxybutyryl-CoA epimerase / enoyl-CoA isomerase: BOX17_02645.
Step 8: 3-Oxotetradecanoyl-CoA <=> Lauroyl-CoA + Acetyl-CoA. Lauroyl-CoA + Acetyl-CoA <=> CoA + 3-Oxotetradecanoyl-CoA (R03858, EC 2.3.1.16). Catalysed by acetyl-CoA acyltransferase: fadA, BOX17_13270.
Step 9: Lauroyl-CoA <=> 2-trans-Dodecenoyl-CoA. Lauroyl-CoA + FAD <=> 2-trans-Dodecenoyl-CoA + FADH2 (R03857, EC 1.3.99.-). Catalysed by acyl-CoA dehydrogenase: fadE.
Step 10: 2-trans-Dodecenoyl-CoA <=> (S)-3-Hydroxydodecanoyl-CoA. (S)-3-Hydroxydodecanoyl-CoA <=> 2-trans-Dodecenoyl-CoA + H2O (R04170, EC 4.2.1.17). Catalysed by 3-hydroxyacyl-CoA dehydrogenase / enoyl-CoA hydratase / 3-hydroxybutyryl-CoA epimerase / enoyl-CoA isomerase: BOX17_02645.
Step 11: (S)-3-Hydroxydodecanoyl-CoA <=> 3-Oxododecanoyl-CoA. (S)-3-Hydroxydodecanoyl-CoA + NAD+ <=> 3-Oxododecanoyl-CoA + NADH + H+ (R04741, EC 1.1.1.35). Catalysed by 3-hydroxyacyl-CoA dehydrogenase / enoyl-CoA hydratase / 3-hydroxybutyryl-CoA epimerase / enoyl-CoA isomerase: BOX17_02645.
Step 12: 3-Oxododecanoyl-CoA <=> Decanoyl-CoA + Acetyl-CoA. Decanoyl-CoA + Acetyl-CoA <=> CoA + 3-Oxododecanoyl-CoA (R04742, EC 2.3.1.16). Catalysed by acetyl-CoA acyltransferase: fadA, BOX17_13270.
Step 13: Decanoyl-CoA <=> trans-Dec-2-enoyl-CoA. Decanoyl-CoA + FAD <=> trans-Dec-2-enoyl-CoA + FADH2 (R04754, EC 1.3.99.-). Catalysed by acyl-CoA dehydrogenase: fadE.
Step 14: trans-Dec-2-enoyl-CoA <=> (S)-Hydroxydecanoyl-CoA. (S)-Hydroxydecanoyl-CoA <=> trans-Dec-2-enoyl-CoA + H2O (R04744, EC 4.2.1.17). Catalysed by 3-hydroxyacyl-CoA dehydrogenase / enoyl-CoA hydratase / 3-hydroxybutyryl-CoA epimerase / enoyl-CoA isomerase: BOX17_02645.
Step 15: (S)-Hydroxydecanoyl-CoA <=> 3-Oxodecanoyl-CoA. Reaction R04743. No gene is listed for this step.
Step 16: 3-Oxodecanoyl-CoA <=> Octanoyl-CoA + Acetyl-CoA. Octanoyl-CoA + Acetyl-CoA <=> CoA + 3-Oxodecanoyl-CoA (R03778, EC 2.3.1.16). Catalysed by acetyl-CoA acyltransferase: fadA, BOX17_13270.
Step 17: Octanoyl-CoA <=> trans-Oct-2-enoyl-CoA. Octanoyl-CoA + FAD <=> trans-Oct-2-enoyl-CoA + FADH2 (R03777, EC 1.3.99.-). Catalysed by acyl-CoA dehydrogenase: fadE.
Step 18: trans-Oct-2-enoyl-CoA <=> (S)-3-Hydroxyoctanoyl-CoA. (S)-3-Hydroxyoctanoyl-CoA <=> trans-Oct-2-enoyl-CoA + H2O (R04746, EC 4.2.1.17). Catalysed by 3-hydroxyacyl-CoA dehydrogenase / enoyl-CoA hydratase / 3-hydroxybutyryl-CoA epimerase / enoyl-CoA isomerase: BOX17_02645.
Step 19: (S)-3-Hydroxyoctanoyl-CoA <=> 3-Oxooctanoyl-CoA. (S)-3-Hydroxyoctanoyl-CoA + NAD+ <=> 3-Oxooctanoyl-CoA + NADH + H+ (R04745, EC 1.1.1.35). Catalysed by 3-hydroxyacyl-CoA dehydrogenase / enoyl-CoA hydratase / 3-hydroxybutyryl-CoA epimerase / enoyl-CoA isomerase: BOX17_02645.
Step 20: 3-Oxooctanoyl-CoA <=> Hexanoyl-CoA + Acetyl-CoA. Hexanoyl-CoA + Acetyl-CoA <=> CoA + 3-Oxooctanoyl-CoA (R04747, EC 2.3.1.16). Catalysed by acetyl-CoA acyltransferase: fadA, BOX17_13270.
Step 21: Hexanoyl-CoA <=> trans-Hex-2-enoyl-CoA. Hexanoyl-CoA + FAD <=> trans-Hex-2-enoyl-CoA + FADH2 (R04751, EC 1.3.99.-). Catalysed by acyl-CoA dehydrogenase: fadE.
Step 22: trans-Hex-2-enoyl-CoA <=> (S)-Hydroxyhexanoyl-CoA. (S)-Hydroxyhexanoyl-CoA <=> trans-Hex-2-enoyl-CoA + H2O (R04749, EC 4.2.1.17). Catalysed by 3-hydroxyacyl-CoA dehydrogenase / enoyl-CoA hydratase / 3-hydroxybutyryl-CoA epimerase / enoyl-CoA isomerase: BOX17_02645.
Step 23: (S)-Hydroxyhexanoyl-CoA <=> 3-Oxohexanoyl-CoA. (S)-Hydroxyhexanoyl-CoA + NAD+ <=> 3-Oxohexanoyl-CoA + NADH + H+ (R04748, EC 1.1.1.35). Catalysed by 3-hydroxyacyl-CoA dehydrogenase / enoyl-CoA hydratase / 3-hydroxybutyryl-CoA epimerase / enoyl-CoA isomerase: BOX17_02645.
Step 24: 3-Oxohexanoyl-CoA <=> Butanoyl-CoA + Acetyl-CoA. Acetyl-CoA + Butanoyl-CoA <=> CoA + 3-Oxohexanoyl-CoA (R01177, EC 2.3.1.16, 2.3.1.9). Catalysed by acetyl-CoA C-acetyltransferase: BOX17_08680, BOX17_13470, BOX17_13505; acetyl-CoA acyltransferase: fadA, BOX17_13270.
Step 25: Butanoyl-CoA <=> Crotonoyl-CoA. Butanoyl-CoA + FAD <=> FADH2 + Crotonoyl-CoA (R01175, EC 1.3.99.-). Catalysed by acyl-CoA dehydrogenase: fadE.
Step 26: Crotonoyl-CoA <=> (S)-3-Hydroxybutanoyl-CoA. (S)-3-Hydroxybutanoyl-CoA <=> Crotonoyl-CoA + H2O (R03026, EC 4.2.1.150, 4.2.1.17). Catalysed by short-chain-enoyl-CoA hydratase: BOX17_04495, BOX17_12250; 3-hydroxyacyl-CoA dehydrogenase / enoyl-CoA hydratase / 3-hydroxybutyryl-CoA epimerase / enoyl-CoA isomerase: BOX17_02645.
Step 27: (S)-3-Hydroxybutanoyl-CoA <=> Acetoacetyl-CoA. (S)-3-Hydroxybutanoyl-CoA + NAD+ <=> Acetoacetyl-CoA + NADH + H+ (R01975, EC 1.1.1.35). Catalysed by 3-hydroxyacyl-CoA dehydrogenase / enoyl-CoA hydratase / 3-hydroxybutyryl-CoA epimerase / enoyl-CoA isomerase: BOX17_02645.
Step 28: Acetoacetyl-CoA <=> Acetyl-CoA. 2 Acetyl-CoA <=> CoA + Acetoacetyl-CoA (R00238, EC 2.3.1.16, 2.3.1.9). Catalysed by acetyl-CoA C-acetyltransferase: BOX17_08680, BOX17_13470, BOX17_13505; acetyl-CoA acyltransferase: fadA, BOX17_13270.

Citrate cycle (TCA cycle, Krebs cycle) (module M00009, complete in this genome):
Step 1: Acetyl-CoA + Oxaloacetate <=> Citrate. Citrate + CoA <=> Acetyl-CoA + H2O + Oxaloacetate (R00351, EC 2.3.3.1, 2.3.3.5). Catalysed by citrate synthase: BOX17_12545; 2-methylcitrate synthase: BOX17_02770.
Step 2: Citrate <=> Isocitrate. Citrate <=> cis-Aconitate + H2O (R01325, EC 4.2.1.3). Catalysed by aconitate hydratase: BOX17_09880, BOX17_10825; aconitate hydratase 2 / 2-methylisocitrate dehydratase: BOX17_00115. Then: Isocitrate <=> cis-Aconitate + H2O (R01900, EC 4.2.1.3). Catalysed by aconitate hydratase: BOX17_09880, BOX17_10825; aconitate hydratase 2 / 2-methylisocitrate dehydratase: BOX17_00115. Alternatively: Citrate <=> Isocitrate (R01324, EC 4.2.1.3). Catalysed by aconitate hydratase: BOX17_09880, BOX17_10825; aconitate hydratase 2 / 2-methylisocitrate dehydratase: BOX17_00115.
Step 3: Isocitrate <=> 2-Oxoglutarate. Isocitrate + NADP+ <=> Oxalosuccinate + NADPH + H+ (R01899, EC 1.1.1.42). Catalysed by isocitrate dehydrogenase: BOX17_11735, BOX17_12790, BOX17_12795. Then: Oxalosuccinate <=> 2-Oxoglutarate + CO2 (R00268, EC 1.1.1.42). Catalysed by isocitrate dehydrogenase: BOX17_11735, BOX17_12790, BOX17_12795. Alternatively: Isocitrate + NADP+ <=> 2-Oxoglutarate + CO2 + NADPH + H+ (R00267, EC 1.1.1.42). Catalysed by isocitrate dehydrogenase: BOX17_11735, BOX17_12790, BOX17_12795.
Step 4: 2-Oxoglutarate + Enzyme N6-(lipoyl)lysine => [Dihydrolipoyllysine-residue succinyltransferase] S-succinyldihydrolipoyllysine. 2-Oxoglutarate + Thiamin diphosphate <=> 3-Carboxy-1-hydroxypropyl-ThPP + CO2 (R00621, EC 1.2.4.2). Catalysed by 2-oxoglutarate dehydrogenase E1 component: BOX17_12570. Then: 3-Carboxy-1-hydroxypropyl-ThPP + Enzyme N6-(lipoyl)lysine <=> [Dihydrolipoyllysine-residue succinyltransferase] S-succinyldihydrolipoyllysine + Thiamin diphosphate (R03316, EC 1.2.4.2). Catalysed by 2-oxoglutarate dehydrogenase E1 component: BOX17_12570. Alternatively: 2-Oxoglutarate + Enzyme N6-(lipoyl)lysine <=> [Dihydrolipoyllysine-residue succinyltransferase] S-succinyldihydrolipoyllysine + CO2 (R01700, EC 1.2.4.2). Catalysed by 2-oxoglutarate dehydrogenase E1 component: BOX17_12570.
Step 5: [Dihydrolipoyllysine-residue succinyltransferase] S-succinyldihydrolipoyllysine => Succinyl-CoA + Enzyme N6-(dihydrolipoyl)lysine. Succinyl-CoA + Enzyme N6-(dihydrolipoyl)lysine <=> CoA + [Dihydrolipoyllysine-residue succinyltransferase] S-succinyldihydrolipoyllysine (R02570, EC 2.3.1.61). Catalysed by 2-oxoglutarate dehydrogenase E2 component (dihydrolipoamide succinyltransferase): BOX17_12575.
Step 6: Enzyme N6-(dihydrolipoyl)lysine <=> Enzyme N6-(lipoyl)lysine. Enzyme N6-(dihydrolipoyl)lysine + NAD+ <=> Enzyme N6-(lipoyl)lysine + NADH + H+ (R07618, EC 1.8.1.4). Catalysed by dihydrolipoyl dehydrogenase: BOX17_10600, BOX17_12580.
Step 7: Succinyl-CoA <=> Succinate. ATP + Succinate + CoA <=> ADP + Orthophosphate + Succinyl-CoA (R00405, EC 6.2.1.5). Catalysed by succinyl-CoA synthetase alpha subunit: BOX17_12590; succinyl-CoA synthetase beta subunit: BOX17_12585.
Step 8: Succinate <=> Fumarate. Quinone + Succinate <=> Hydroquinone + Fumarate (R02164, EC 1.3.5.1). Catalysed by succinate dehydrogenase flavoprotein subunit: BOX17_12560; succinate dehydrogenase iron-sulfur subunit: BOX17_12565; succinate dehydrogenase cytochrome b subunit: BOX17_12550; succinate dehydrogenase membrane anchor subunit: BOX17_12555.
Step 9: Fumarate <=> (S)-Malate. (S)-Malate <=> Fumarate + H2O (R01082, EC 4.2.1.2). Catalysed by fumarate hydratase, class I: BOX17_15735; fumarate hydratase, class II: aspA (BOX17_14370).
Step 10: (S)-Malate <=> Oxaloacetate. (S)-Malate + NAD+ <=> Oxaloacetate + NADH + H+ (R00342, EC 1.1.1.37). Catalysed by malate dehydrogenase: BOX17_03420.

Valine/isoleucine biosynthesis, pyruvate => valine / 2-oxobutanoate => isoleucine (module M00019, complete in this genome):
Step 1: Pyruvate <=> (S)-2-Acetolactate. (S)-2-Acetolactate + CO2 <=> 2 Pyruvate (R00226, EC 2.2.1.6). Catalysed by acetolactate synthase I/II/III large subunit: BOX17_09455; acetolactate synthase I/III small subunit: BOX17_09460.
Step 2: (S)-2-Acetolactate <=> 3-Hydroxy-3-methyl-2-oxobutanoic acid (R05071, EC 1.1.1.86). Catalysed by ketol-acid reductoisomerase: BOX17_09470.
Step 3: 3-Hydroxy-3-methyl-2-oxobutanoic acid => (R)-2,3-Dihydroxy-3-methylbutanoate. (R)-2,3-Dihydroxy-3-methylbutanoate + NADP+ <=> 3-Hydroxy-3-methyl-2-oxobutanoic acid + NADPH + H+ (R04440, EC 1.1.1.86). Catalysed by ketol-acid reductoisomerase: BOX17_09470.
- Alternative to steps 2-3: (S)-2-Acetolactate => (R)-2,3-Dihydroxy-3-methylbutanoate. (R)-2,3-Dihydroxy-3-methylbutanoate + NADP+ <=> (S)-2-Acetolactate + NADPH + H+ (R04439, EC 1.1.1.86). Catalysed by ketol-acid reductoisomerase: BOX17_09470.
Step 4: (R)-2,3-Dihydroxy-3-methylbutanoate <=> 3-Methyl-2-oxobutanoic acid. (R)-2,3-Dihydroxy-3-methylbutanoate <=> 3-Methyl-2-oxobutanoic acid + H2O (R04441, EC 4.2.1.9). Catalysed by dihydroxy-acid dehydratase: BOX17_03520, BOX17_04820.
Step 5: 3-Methyl-2-oxobutanoic acid <=> L-Valine. L-Valine + 2-Oxoglutarate <=> 3-Methyl-2-oxobutanoic acid + L-Glutamate (R01214, EC 2.6.1.42). Catalysed by branched-chain amino acid aminotransferase: BOX17_00585, BOX17_05560.
Step 6: New starting compound: 2-Oxobutanoate <=> (S)-2-Aceto-2-hydroxybutanoate. Pyruvate + 2-Oxobutanoate <=> (S)-2-Aceto-2-hydroxybutanoate + CO2 (R08648, EC 2.2.1.6). Catalysed by acetolactate synthase I/II/III large subunit: BOX17_09455; acetolactate synthase I/III small subunit: BOX17_09460.
Step 7: (S)-2-Aceto-2-hydroxybutanoate <=> (R)-3-Hydroxy-3-methyl-2-oxopentanoate (R05069, EC 1.1.1.86). Catalysed by ketol-acid reductoisomerase: BOX17_09470.
Step 8: (R)-3-Hydroxy-3-methyl-2-oxopentanoate => (R)-2,3-Dihydroxy-3-methylpentanoate. (R)-2,3-Dihydroxy-3-methylpentanoate + NADP+ <=> (R)-3-Hydroxy-3-methyl-2-oxopentanoate + NADPH + H+ (R05068, EC 1.1.1.86). Catalysed by ketol-acid reductoisomerase: BOX17_09470.
Step 9: (R)-2,3-Dihydroxy-3-methylpentanoate <=> (S)-3-Methyl-2-oxopentanoic acid. (R)-2,3-Dihydroxy-3-methylpentanoate <=> (S)-3-Methyl-2-oxopentanoic acid + H2O (R05070, EC 4.2.1.9). Catalysed by dihydroxy-acid dehydratase: BOX17_03520, BOX17_04820.
Step 10: (S)-3-Methyl-2-oxopentanoic acid <=> L-Isoleucine. L-Isoleucine + 2-Oxoglutarate <=> (S)-3-Methyl-2-oxopentanoic acid + L-Glutamate (R02199, EC 2.6.1.42). Catalysed by branched-chain amino acid aminotransferase: BOX17_00585, BOX17_05560.

De novo purine biosynthesis, PRPP + glutamine => IMP (module M00048, complete in this genome):
Step 1: 5-Phospho-alpha-D-ribose 1-diphosphate + L-Glutamine <=> 5-Phosphoribosylamine. 5-Phosphoribosylamine + Diphosphate + L-Glutamate <=> L-Glutamine + 5-Phospho-alpha-D-ribose 1-diphosphate + H2O (R01072, EC 2.4.2.14). Catalysed by amidophosphoribosyltransferase: BOX17_14110.
Step 2: 5-Phosphoribosylamine <=> 5'-Phosphoribosylglycinamide. ATP + 5-Phosphoribosylamine + Glycine <=> ADP + Orthophosphate + 5'-Phosphoribosylglycinamide (R04144, EC 6.3.4.13). Catalysed by phosphoribosylamine---glycine ligase: BOX17_11365.
Step 3: 5'-Phosphoribosylglycinamide <=> 5'-Phosphoribosyl-N-formylglycinamide. 10-Formyltetrahydrofolate + 5'-Phosphoribosylglycinamide <=> Tetrahydrofolate + 5'-Phosphoribosyl-N-formylglycinamide (R04325, EC 2.1.2.2). Catalysed by phosphoribosylglycinamide formyltransferase 1: BOX17_14340.
Step 4: 5'-Phosphoribosyl-N-formylglycinamide <=> 2-(Formamido)-N1-(5'-phosphoribosyl)acetamidine. ATP + 5'-Phosphoribosyl-N-formylglycinamide + L-Glutamine + H2O <=> ADP + Orthophosphate + 2-(Formamido)-N1-(5'-phosphoribosyl)acetamidine + L-Glutamate (R04463, EC 6.3.5.3). Catalysed by phosphoribosylformylglycinamidine synthase: BOX17_10895.
Step 5: 2-(Formamido)-N1-(5'-phosphoribosyl)acetamidine <=> Aminoimidazole ribotide. ATP + 2-(Formamido)-N1-(5'-phosphoribosyl)acetamidine <=> ADP + Orthophosphate + Aminoimidazole ribotide (R04208, EC 6.3.3.1). Catalysed by phosphoribosylformylglycinamidine cyclo-ligase: BOX17_14345.
Step 6: Aminoimidazole ribotide <=> 5-Carboxyamino-1-(5-phospho-D-ribosyl)imidazole. ATP + Aminoimidazole ribotide + HCO3- <=> ADP + Orthophosphate + 5-Carboxyamino-1-(5-phospho-D-ribosyl)imidazole (R07404, EC 6.3.4.18). Catalysed by 5-(carboxyamino)imidazole ribonucleotide synthase: BOX17_04685.
Step 7: 5-Carboxyamino-1-(5-phospho-D-ribosyl)imidazole <=> 1-(5-Phospho-D-ribosyl)-5-amino-4-imidazolecarboxylate (R07405, EC 5.4.99.18). Catalysed by 5-(carboxyamino)imidazole ribonucleotide mutase: BOX17_04690.
Step 8: 1-(5-Phospho-D-ribosyl)-5-amino-4-imidazolecarboxylate <=> 1-(5'-Phosphoribosyl)-5-amino-4-(N-succinocarboxamide)-imidazole. ATP + 1-(5-Phospho-D-ribosyl)-5-amino-4-imidazolecarboxylate + L-Aspartate <=> ADP + Orthophosphate + 1-(5'-Phosphoribosyl)-5-amino-4-(N-succinocarboxamide)-imidazole (R04591, EC 6.3.2.6). Catalysed by phosphoribosylaminoimidazole-succinocarboxamide synthase: BOX17_11000.
Step 9: 1-(5'-Phosphoribosyl)-5-amino-4-(N-succinocarboxamide)-imidazole <=> 1-(5'-Phosphoribosyl)-5-amino-4-imidazolecarboxamide. 1-(5'-Phosphoribosyl)-5-amino-4-(N-succinocarboxamide)-imidazole <=> Fumarate + 1-(5'-Phosphoribosyl)-5-amino-4-imidazolecarboxamide (R04559, EC 4.3.2.2). Catalysed by adenylosuccinate lyase: BOX17_12765.
Step 10: 1-(5'-Phosphoribosyl)-5-amino-4-imidazolecarboxamide <=> 1-(5'-Phosphoribosyl)-5-formamido-4-imidazolecarboxamide. 10-Formyltetrahydrofolate + 1-(5'-Phosphoribosyl)-5-amino-4-imidazolecarboxamide <=> Tetrahydrofolate + 1-(5'-Phosphoribosyl)-5-formamido-4-imidazolecarboxamide (R04560, EC 2.1.2.3). Catalysed by phosphoribosylaminoimidazolecarboxamide formyltransferase / IMP cyclohydrolase: BOX17_13750.
Step 11: 1-(5'-Phosphoribosyl)-5-formamido-4-imidazolecarboxamide <=> IMP. IMP + H2O <=> 1-(5'-Phosphoribosyl)-5-formamido-4-imidazolecarboxamide (R01127, EC 3.5.4.10). Catalysed by phosphoribosylaminoimidazolecarboxamide formyltransferase / IMP cyclohydrolase: BOX17_13750.

Heme biosynthesis, plants and bacteria, glutamate => heme (module M00121, complete in this genome):
Step 1: L-Glutamate <=> L-Glutamyl-tRNA(Glu). tRNA(Glu) + L-Glutamate + ATP <=> L-Glutamyl-tRNA(Glu) + Diphosphate + AMP (R05578, EC 6.1.1.17). Catalysed by glutamyl-tRNA synthetase: BOX17_12530.
Step 2: L-Glutamyl-tRNA(Glu) <=> (S)-4-Amino-5-oxopentanoate. L-Glutamyl-tRNA(Glu) + NADPH + H+ <=> (S)-4-Amino-5-oxopentanoate + tRNA(Glu) + NADP+ (R04109, EC 1.2.1.70). Catalysed by glutamyl-tRNA reductase: BOX17_02175.
Step 3: (S)-4-Amino-5-oxopentanoate <=> 5-Aminolevulinate. 5-Aminolevulinate <=> (S)-4-Amino-5-oxopentanoate (R02272, EC 5.4.3.8). Catalysed by glutamate-1-semialdehyde 2,1-aminomutase: BOX17_07890.
Step 4: 5-Aminolevulinate <=> Porphobilinogen. 2 5-Aminolevulinate <=> Porphobilinogen + 2 H2O (R00036, EC 4.2.1.24). Catalysed by porphobilinogen synthase: BOX17_10070.
Step 5: Porphobilinogen <=> Hydroxymethylbilane. 4 Porphobilinogen + H2O <=> Hydroxymethylbilane + 4 Ammonia (R00084, EC 2.5.1.61). Catalysed by hydroxymethylbilane synthase: BOX17_08430.
Step 6: Hydroxymethylbilane <=> Uroporphyrinogen III. Hydroxymethylbilane <=> Uroporphyrinogen III + H2O (R03165, EC 4.2.1.75). Catalysed by uroporphyrinogen-III synthase: BOX17_08435.
Step 7: Uroporphyrinogen III <=> Coproporphyrinogen III. Uroporphyrinogen III <=> Coproporphyrinogen III + 4 CO2 (R03197, EC 4.1.1.37). Catalysed by uroporphyrinogen decarboxylase: BOX17_08195.
Step 8: Coproporphyrinogen III <=> Protoporphyrinogen IX. Coproporphyrinogen III + Oxygen <=> Protoporphyrinogen IX + 2 CO2 + 2 H2O (R03220, EC 1.3.3.3). Catalysed by coproporphyrinogen III oxidase: BOX17_05430. Alternatively: Coproporphyrinogen III + 2 S-Adenosyl-L-methionine <=> Protoporphyrinogen IX + 2 CO2 + 2 L-Methionine + 2 5'-Deoxyadenosine (R06895, EC 1.3.98.3). Catalysed by oxygen-independent coproporphyrinogen III oxidase: BOX17_07195, BOX17_11120.
Step 9: Protoporphyrinogen IX <=> Protoporphyrin. Protoporphyrinogen IX + 3 Acceptor <=> Protoporphyrin + 3 Reduced acceptor (R12605, EC 1.3.99.-). Catalysed by protoporphyrinogen IX oxidase: BOX17_07880.
Step 10: Protoporphyrin <=> Heme. Protoporphyrin + Fe2+ <=> Heme + 2 H+ (R00310, EC 4.98.1.1). Catalysed by protoporphyrin/coproporphyrin ferrochelatase: BOX17_11300.

Histidine biosynthesis, PRPP => histidine (module M00026, complete in this genome):
Step 1: 5-Phospho-alpha-D-ribose 1-diphosphate <=> 1-(5-Phospho-D-ribosyl)-ATP. 1-(5-Phospho-D-ribosyl)-ATP + Diphosphate <=> ATP + 5-Phospho-alpha-D-ribose 1-diphosphate (R01071, EC 2.4.2.17). Catalysed by ATP phosphoribosyltransferase: BOX17_01850; ATP phosphoribosyltransferase regulatory subunit: BOX17_03150.
Step 2: 1-(5-Phospho-D-ribosyl)-ATP <=> Phosphoribosyl-AMP. 1-(5-Phospho-D-ribosyl)-ATP + H2O <=> Phosphoribosyl-AMP + Diphosphate (R04035, EC 3.6.1.31). Catalysed by phosphoribosyl-ATP pyrophosphohydrolase: BOX17_10095.
Step 3: Phosphoribosyl-AMP <=> 5-(5-Phospho-D-ribosylaminoformimino)-1-(5-phosphoribosyl)-imidazole-4-carboxamide. Phosphoribosyl-AMP + H2O <=> 5-(5-Phospho-D-ribosylaminoformimino)-1-(5-phosphoribosyl)-imidazole-4-carboxamide (R04037, EC 3.5.4.19). Catalysed by phosphoribosyl-AMP cyclohydrolase: BOX17_15455.
Step 4: 5-(5-Phospho-D-ribosylaminoformimino)-1-(5-phosphoribosyl)-imidazole-4-carboxamide <=> N-(5'-Phospho-D-1'-ribulosylformimino)-5-amino-1-(5''-phospho-D-ribosyl)-4-imidazolecarboxamide (R04640, EC 5.3.1.16). Catalysed by phosphoribosylformimino-5-aminoimidazole carboxamide ribotide isomerase: BOX17_06245.
Step 5: N-(5'-Phospho-D-1'-ribulosylformimino)-5-amino-1-(5''-phospho-D-ribosyl)-4-imidazolecarboxamide <=> D-erythro-1-(Imidazol-4-yl)glycerol 3-phosphate. N-(5'-Phospho-D-1'-ribulosylformimino)-5-amino-1-(5''-phospho-D-ribosyl)-4-imidazolecarboxamide + L-Glutamine <=> D-erythro-1-(Imidazol-4-yl)glycerol 3-phosphate + 1-(5'-Phosphoribosyl)-5-amino-4-imidazolecarboxamide + L-Glutamate (R04558, EC 4.3.2.10). Catalysed by imidazole glycerol-phosphate synthase subunit HisF: BOX17_06250; imidazole glycerol-phosphate synthase subunit HisH: BOX17_06240.
Step 6: D-erythro-1-(Imidazol-4-yl)glycerol 3-phosphate <=> 3-(Imidazol-4-yl)-2-oxopropyl phosphate. D-erythro-1-(Imidazol-4-yl)glycerol 3-phosphate <=> 3-(Imidazol-4-yl)-2-oxopropyl phosphate + H2O (R03457, EC 4.2.1.19). Catalysed by imidazoleglycerol-phosphate dehydratase: BOX17_06235.
Step 7: 3-(Imidazol-4-yl)-2-oxopropyl phosphate <=> L-Histidinol phosphate. L-Histidinol phosphate + 2-Oxoglutarate <=> 3-(Imidazol-4-yl)-2-oxopropyl phosphate + L-Glutamate (R03243, EC 2.6.1.9). Catalysed by histidinol-phosphate aminotransferase: BOX17_00650, BOX17_06295.
Step 8: L-Histidinol phosphate <=> L-Histidinol. L-Histidinol phosphate + H2O <=> L-Histidinol + Orthophosphate (R03013, EC 3.1.3.15). Catalysed by histidinol-phosphatase: BOX17_08770.
Step 9: L-Histidinol <=> L-Histidinal. L-Histidinol + NAD+ <=> L-Histidinal + NADH + H+ (R03012, EC 1.1.1.23). Catalysed by histidinol dehydrogenase: BOX17_01845.
